Metabolic pathways - Eptesicus fuscus (big brown bat) (part 8 of 14)
KEGG pathway efus01100
Organism: Eptesicus fuscus (big brown bat) (Eukaryotes > Animals > Mammals > Chiroptera)
The steps and any description are KEGG's general ones. This genome's genes are matched to them by orthology.

[Further reactions]
  (9Z,12Z,15Z)-Octadecatrienoic acid <=> Phosphatidylcholine. Phosphatidylcholine + H2O <=> 1-Acyl-sn-glycero-3-phosphocholine + (9Z,12Z,15Z)-Octadecatrienoic acid (R07859, EC 3.1.1.4). Catalysed by secretory phospholipase A2: 103286287, PLA2G3 (103286836), PLA2G1B (103287254), PLA2G12B (103289476), PLA2G2D (103291985), PLA2G5 (103291987), PLA2G2E (103291988), PLA2G2C (103292093), PLA2G2F (103292094), PLA2G2A (103292096), PLA2G12A (103293882); phospholipase B1, membrane-associated: PLB1 (103283141); cytosolic phospholipase A2: PLA2G4D (103287344), PLA2G4E (103287517), PLA2G4F (103287518), PLA2G4A (103290127); calcium-independent phospholipase A2: PLA2G6 (103288871); HRAS-like suppressor 3: 103302027, 103302085, 103305316.
  Phosphatidylcholine <=> Phosphatidate. Phosphatidylcholine + H2O <=> Phosphatidate + Choline (R01310, EC 3.1.4.4). Catalysed by phospholipase D1/2: PLD1 (103286804), PLD2 (103299852); phospholipase D3/4: PLD3 (103284310), PLD4 (103304864).
  Phosphatidylcholine <=> Phosphatidylserine. Phosphatidylcholine + L-Serine <=> Phosphatidylserine + Choline (R07377). Catalysed by phosphatidylserine synthase 1: PTDSS1 (103292379).
  (9Z,12Z,15Z)-Octadecatrienoic acid <=> Phosphatidylcholine. Phosphatidylcholine + H2O <=> 2-Acyl-sn-glycero-3-phosphocholine + (9Z,12Z,15Z)-Octadecatrienoic acid (R07860, EC 3.1.1.32). Catalysed by HRAS-like suppressor 3: 103302027, 103302085, 103305316.
  Phenylpyruvate <=> 2-Hydroxyphenylacetate. Phenylpyruvate + Oxygen <=> 2-Hydroxyphenylacetate + CO2 (R01372, EC 1.13.11.27). Catalysed by 4-hydroxyphenylpyruvate dioxygenase: HPD.
  Phenylpyruvate <=> 2-Hydroxy-3-phenylpropenoate (R01378, EC 5.3.2.1). Catalysed by phenylpyruvate tautomerase: MIF (103300341).
  L-Phenylalanine <=> Phenylpyruvate. L-Phenylalanine + H2O + Oxygen <=> Phenylpyruvate + Ammonia + Hydrogen peroxide (R00689, EC 1.4.3.2). Catalysed by L-amino-acid oxidase: 103294923, IL4I1.
  Phenylacetic acid <=> Phenylacetaldehyde. Phenylacetaldehyde + NAD+ + H2O <=> Phenylacetic acid + NADH + H+ (R02536, EC 1.2.1.5). Catalysed by aldehyde dehydrogenase (NAD(P)+): ALDH3B1, ALDH3B2, ALDH3A1.
  Phenylacetic acid <=> Phenylacetaldehyde. Phenylacetaldehyde + NADP+ + H2O <=> Phenylacetic acid + NADPH + H+ (R02537, EC 1.2.1.5). Catalysed by aldehyde dehydrogenase (NAD(P)+): ALDH3B1, ALDH3B2, ALDH3A1.
  3-Fumarylpyruvate <=> Fumarate + Pyruvate. 3-Fumarylpyruvate + H2O <=> Fumarate + Pyruvate (R01085, EC 3.7.1.5). Catalysed by acylpyruvate hydrolase: FAHD1 (103290489).
  Gentisate aldehyde <=> 2,5-Dihydroxybenzoate. 2,5-Dihydroxybenzoate + Hydrogen peroxide <=> Gentisate aldehyde + Oxygen + H2O (R02657, EC 1.2.3.1). Catalysed by aldehyde oxidase: 103290550, 103290551, AOX1.
  L-Phenylalanine <=> Phenethylamine. L-Phenylalanine <=> Phenethylamine + CO2 (R00699, EC 4.1.1.28). Catalysed by aromatic-L-amino-acid/L-tryptophan decarboxylase: DDC.
  L-Phenylalanine <=> L-Tyrosine. Tetrahydrobiopterin + L-Phenylalanine + Oxygen <=> Dihydrobiopterin + L-Tyrosine + H2O (R01795, EC 1.14.16.1). Catalysed by phenylalanine-4-hydroxylase: PAH (103288952).
  L-Tyrosine + 3,4-Dihydroxy-L-phenylalanine <=> Dopaquinone. 3,4-Dihydroxy-L-phenylalanine + L-Tyrosine + Oxygen <=> Dopaquinone + 3,4-Dihydroxy-L-phenylalanine + H2O (R02078, EC 1.14.18.1). Catalysed by tyrosinase: TYR.
  3-(4-Hydroxyphenyl)pyruvate <=> 2-Hydroxy-3-(4-hydroxyphenyl)propenoate (R03342, EC 5.3.2.1). Catalysed by phenylpyruvate tautomerase: MIF.
  4-Hydroxyphenylacetaldehyde <=> 4-Hydroxyphenylacetate. 4-Hydroxyphenylacetaldehyde + NAD+ + H2O <=> 4-Hydroxyphenylacetate + NADH + H+ (R02695, EC 1.2.1.5). Catalysed by aldehyde dehydrogenase (NAD(P)+): ALDH3B1, ALDH3B2, ALDH3A1.
  4-Hydroxyphenylacetaldehyde <=> 4-Hydroxyphenylacetate. 4-Hydroxyphenylacetaldehyde + NADP+ + H2O <=> 4-Hydroxyphenylacetate + NADPH + H+ (R02697, EC 1.2.1.5). Catalysed by aldehyde dehydrogenase (NAD(P)+): ALDH3B1, ALDH3B2, ALDH3A1.
  Mandelonitrile <=> Prunasin. Prunasin + H2O <=> Mandelonitrile + D-Glucose (R02558, EC 3.2.1.21). Catalysed by beta-glucosidase: 103284875.
  Prunasin <=> Amygdalin. Prunasin + D-Glucose <=> Amygdalin + H2O (R02985, EC 3.2.1.21). Catalysed by beta-glucosidase: 103284875.
  Quercetin <=> Isoquercitrin. Isoquercitrin + H2O <=> Quercetin + beta-D-Glucose (R13065, EC 3.2.1.21). Catalysed by beta-glucosidase: 103284875.
  4-Coumaryl alcohol <=> p-Hydroxyphenyl lignin (R04007, EC 1.11.1.7). Catalysed by peroxiredoxin 6: PRDX6 (103289969).
  Coniferyl alcohol <=> Guaiacyl lignin (R02596, EC 1.11.1.7). Catalysed by peroxiredoxin 6: PRDX6.
  Sinapyl alcohol <=> Syringyl lignin (R03919, EC 1.11.1.7). Catalysed by peroxiredoxin 6: PRDX6.
  cis-Aconitate <=> Itaconate. cis-Aconitate <=> Itaconate + CO2 (R02243, EC 4.1.1.6). Catalysed by aconitate decarboxylase: ACOD1 (103288390).
  Citrate <=> beta-Citryl-L-glutamate. ATP + Citrate + L-Glutamate <=> ADP + Orthophosphate + beta-Citryl-L-glutamate (R10677, EC 6.3.1.17). Catalysed by beta-citrylglutamate/N-acetylaspartylglutamate synthase: RIMKLB (103285400).
  3-Phospho-D-glyceroyl phosphate <=> 2,3-Bisphospho-D-glycerate (R01662, EC 5.4.2.4). Catalysed by bisphosphoglycerate/phosphoglycerate mutase: BPGM.
  2,3-Bisphospho-D-glycerate <=> 3-Phospho-D-glycerate. 2,3-Bisphospho-D-glycerate + Protein histidine <=> 3-Phospho-D-glycerate + Protein N(tau)-phospho-L-histidine (R01516, EC 5.4.2.11). Catalysed by bisphosphoglycerate/phosphoglycerate mutase: BPGM.
  2,3-Bisphospho-D-glycerate <=> 2-Phospho-D-glycerate. 2,3-Bisphospho-D-glycerate + H2O <=> 2-Phospho-D-glycerate + Orthophosphate (R09532, EC 3.1.3.80). Catalysed by multiple inositol-polyphosphate phosphatase / 2,3-bisphosphoglycerate 3-phosphatase: MINPP1 (103296374).
  D-Ribulose 5-phosphate <=> D-Ribulose. ATP + D-Ribulose <=> ADP + D-Ribulose 5-phosphate (R01526, EC 2.7.1.47). Catalysed by D-ribulokinase: FGGY (103284068).
  GTP <=> GMP. GTP + H2O <=> GMP + Diphosphate (R00426, EC 3.6.1.9). Catalysed by ectonucleotide pyrophosphatase/phosphodiesterase family member 1/3: ENPP3, ENPP1.
  GMP <=> GDP. GDP + H2O <=> GMP + Orthophosphate (R00328, EC 3.6.1.5, 3.6.1.6). Catalysed by apyrase: ENTPD1, ENTPD8, ENTPD3; ectonucleoside triphosphate diphosphohydrolase 5/6: ENTPD5 (103283588), ENTPD6 (103285891); soluble calcium-activated nucleotidase 1: CANT1 (103298245); ectonucleoside triphosphate diphosphohydrolase 4: ENTPD4 (103295132).
  GDP <=> GTP. GTP + H2O <=> GDP + Orthophosphate (R00335, EC 3.6.1.5). Catalysed by apyrase: ENTPD1, ENTPD8, ENTPD3.
  Guanosine 3'-diphosphate 5'-triphosphate <=> Guanosine 3',5'-bis(diphosphate). Guanosine 3'-diphosphate 5'-triphosphate + H2O <=> Guanosine 3',5'-bis(diphosphate) + Orthophosphate (R03409, EC 3.6.1.11). Catalysed by exopolyphosphatase: PRUNE1 (103298985).
  Guanosine 3',5'-bis(diphosphate) <=> GDP. Guanosine 3',5'-bis(diphosphate) + H2O <=> GDP + Diphosphate (R00336, EC 3.1.7.2). Catalysed by guanosine-3',5'-bis(diphosphate) 3'-pyrophosphohydrolase: HDDC3 (103302996).
  GDP <=> GTP. GTP + Pyruvate <=> GDP + Phosphoenolpyruvate (R00430, EC 2.7.1.40). Catalysed by pyruvate kinase: PKM; pyruvate kinase isozymes R/L: PKLR.
  GTP <=> 3',5'-Cyclic GMP. GTP <=> 3',5'-Cyclic GMP + Diphosphate (R00434, EC 4.6.1.1, 4.6.1.2). Catalysed by adenylate cyclase 1: ADCY1 (103303616); adenylate cyclase 2: ADCY2 (103305103); adenylate cyclase 3: ADCY3 (103305553); adenylate cyclase 4: ADCY4 (103301470); adenylate cyclase 5: ADCY5 (103298761); adenylate cyclase 6: ADCY6 (103285248); adenylate cyclase 7: ADCY7 (103295862); adenylate cyclase 8: ADCY8 (103302409); adenylate cyclase 9: ADCY9 (103286155); adenylate cyclase 10: ADCY10 (103296509), 114235287; guanylate cyclase soluble subunit alpha: GUCY1A1 (103288856), GUCY1A2 (103299252); guanylate cyclase soluble subunit beta: GUCY1B1 (103288840), 103295621; heat-stable enterotoxin receptor: GUCY2C (103285109); guanylate cyclase 2D/E: 103293685, GUCY2D (103296883); guanylate cyclase 2F: GUCY2F (103303100); atrial natriuretic peptide receptor 1: NPR1 (103298936); atrial natriuretic peptide receptor 2: NPR2 (103286438); guanylate cyclase 2G: 103288664.
  3',5'-Cyclic GMP <=> GMP. 3',5'-Cyclic GMP + H2O <=> GMP (R01234, EC 3.1.4.17, 3.1.4.35). Catalysed by rod cGMP-specific 3',5'-cyclic phosphodiesterase subunit alpha: PDE6A (103295740); cGMP-inhibited 3',5'-cyclic phosphodiesterase B: PDE3B (103294603); dual 3',5'-cyclic-AMP and -GMP phosphodiesterase 11: PDE11A (103283477); calcium/calmodulin-dependent 3',5'-cyclic nucleotide phosphodiesterase: PDE1A (103283469), PDE1B (103285376), PDE1C (103291430); rod cGMP-specific 3',5'-cyclic phosphodiesterase subunit beta: PDE6B (103294522); cone cGMP-specific 3',5'-cyclic phosphodiesterase subunit alpha': PDE6C (103300038); retinal rod rhodopsin-sensitive cGMP 3',5'-cyclic phosphodiesterase subunit delta: PDE6D (103283190); retinal rod rhodopsin-sensitive cGMP 3',5'-cyclic phosphodiesterase subunit gamma: PDE6G (103298232); retinal cone rhodopsin-sensitive cGMP 3',5'-cyclic phosphodiesterase subunit gamma: PDE6H (103285120); high affinity cGMP-specific 3',5'-cyclic phosphodiesterase 9: PDE9A (103289887); cGMP-specific 3',5'-cyclic phosphodiesterase: PDE5A (103298164); cGMP-dependent 3',5'-cyclic phosphodiesterase: PDE2A (103293571); cAMP and cAMP-inhibited cGMP 3',5'-cyclic phosphodiesterase 10: PDE10A (103299822); cGMP-inhibited 3',5'-cyclic phosphodiesterase A: PDE3A (103285137).
  Guanine <=> GMP. GMP + Diphosphate <=> Guanine + 5-Phospho-alpha-D-ribose 1-diphosphate (R01229, EC 2.4.2.8). Catalysed by hypoxanthine phosphoribosyltransferase: HPRT1 (103300088).
  Xanthine <=> Xanthosine 5'-phosphate. Xanthosine 5'-phosphate + Diphosphate <=> Xanthine + 5-Phospho-alpha-D-ribose 1-diphosphate (R02142, EC 2.4.2.8). Catalysed by hypoxanthine phosphoribosyltransferase: HPRT1.
  Xanthosine 5'-phosphate <=> Xanthosine. Xanthosine 5'-phosphate + H2O <=> Xanthosine + Orthophosphate (R02719, EC 3.1.3.5). Catalysed by 5'-nucleotidase: NT5C2, NT5C1A, NT5C, NT5C1B; 5'-nucleotidase: NT5E.
  Xanthosine <=> Xanthine. Xanthosine + Orthophosphate <=> Xanthine + alpha-D-Ribose 1-phosphate (R02297, EC 2.4.2.1). Catalysed by purine-nucleoside phosphorylase: PNP.
  1,7-Dimethylxanthine <=> 5-Acetylamino-6-formylamino-3-methyluracil (R07940, EC 2.3.1.5). Catalysed by arylamine N-acetyltransferase: 103288199, 103288200.
  1,7-Dimethylxanthine <=> 1,7-Dimethyluric acid. 1,7-Dimethylxanthine + Oxygen + H2O <=> 1,7-Dimethyluric acid + Hydrogen peroxide (R07977, EC 1.17.3.2). Catalysed by xanthine dehydrogenase/oxidase: XDH.
  dGTP <=> dGMP. dGTP + H2O <=> dGMP + Diphosphate (R01855, EC 3.6.1.-). Catalysed by XTP/dITP diphosphohydrolase: ITPA (103285629).
  Deoxyguanosine <=> dGMP. ATP + Deoxyguanosine <=> ADP + dGMP (R01967, EC 2.7.1.113). Catalysed by deoxycitidine/deoxyadenosine/deoxyguanosine kinase: DCK (103300591); deoxyguanosine kinase: DGUOK (103291413).
  Deoxyguanosine <=> dGMP. dGMP + H2O <=> Deoxyguanosine + Orthophosphate (R01968, EC 3.1.3.5, 3.1.3.89). Catalysed by 5'-nucleotidase: NT5C2, NT5C1A, NT5C, NT5C1B; 5'-deoxynucleotidase: HDDC2 (103283373); 5'-nucleotidase: NT5E.
  Deoxyguanosine <=> Guanine. Deoxyguanosine + Orthophosphate <=> Guanine + 2-Deoxy-D-ribose 1-phosphate (R01969, EC 2.4.2.1). Catalysed by purine-nucleoside phosphorylase: PNP.
  Dihydrofolate <=> Folate. Dihydrofolate + NAD+ <=> Folate + NADH + H+ (R02235, EC 1.5.1.3). Catalysed by dihydrofolate reductase: DHFR.
  Folate <=> Tetrahydrofolate. Tetrahydrofolate + 2 NAD+ <=> Folate + 2 NADH + 2 H+ (R00937, EC 1.5.1.3). Catalysed by dihydrofolate reductase: DHFR.
  Tetrahydrofolate <=> 10-Formyltetrahydrofolate. 10-Formyltetrahydrofolate + NADP+ + H2O <=> Tetrahydrofolate + CO2 + NADPH + H+ (R00941, EC 1.5.1.6). Catalysed by formyltetrahydrofolate dehydrogenase: ALDH1L2 (103289101), ALDH1L1 (103302459).
  5,10-Methylenetetrahydrofolate <=> 5-Methyltetrahydrofolate. 5-Methyltetrahydrofolate + NADP+ <=> 5,10-Methylenetetrahydrofolate + NADPH + H+ (R01224, EC 1.5.1.53). Catalysed by methylenetetrahydrofolate reductase (NADPH): MTHFR (103295330).
  Tetrahydrofolate <=> Folinic acid. Folinic acid + L-Glutamate <=> Tetrahydrofolate + N-Formyl-L-glutamate (R03189, EC 2.1.2.5). Catalysed by glutamate formiminotransferase / formiminotetrahydrofolate cyclodeaminase: FTCD.
  Folinic acid <=> 5,10-Methenyltetrahydrofolate. ATP + Folinic acid + H+ <=> ADP + Orthophosphate + 5,10-Methenyltetrahydrofolate (R02301, EC 6.3.3.2). Catalysed by 5-formyltetrahydrofolate cyclo-ligase: MTHFS (103304287).
  5,10-Methenyltetrahydrofolate <=> 5-Formiminotetrahydrofolate. 5-Formiminotetrahydrofolate + H+ <=> 5,10-Methenyltetrahydrofolate + Ammonia (R02302, EC 4.3.1.4). Catalysed by glutamate formiminotransferase / formiminotetrahydrofolate cyclodeaminase: FTCD.
  Tetrahydrofolate <=> 10-Formyltetrahydrofolate. L-Methionyl-tRNA + 10-Formyltetrahydrofolate <=> Tetrahydrofolate + N-Formylmethionyl-tRNA (R03940, EC 2.1.2.9). Catalysed by methionyl-tRNA formyltransferase: MTFMT (103283968).
  Tetrahydrofolate <=> 5,10-Methenyltetrahydrofolate. 5'-Phosphoribosylglycinamide + 5,10-Methenyltetrahydrofolate + H2O <=> 5'-Phosphoribosyl-N-formylglycinamide + Tetrahydrofolate (R04326, EC 2.1.2.2). Catalysed by phosphoribosylamine--glycine ligase / phosphoribosylglycinamide formyltransferase / phosphoribosylformylglycinamidine cyclo-ligase: GART.
  Folate <=> Tetrahydrofolate. Tetrahydrofolate + 2 NADP+ <=> Folate + 2 NADPH + 2 H+ (R00940, EC 1.5.1.3). Catalysed by dihydrofolate reductase: DHFR.
  Dihydrofolate <=> Folate. Dihydrofolate + NADP+ <=> Folate + NADPH + H+ (R02236, EC 1.5.1.3). Catalysed by dihydrofolate reductase: DHFR.
  L-Methionine <=> 4-Methylthio-2-oxobutanoic acid. L-Methionine + H2O + Oxygen <=> 4-Methylthio-2-oxobutanoic acid + Ammonia + Hydrogen peroxide (R00648, EC 1.4.3.2). Catalysed by L-amino-acid oxidase: 103294923, IL4I1.
  Methanethiol <=> Hydrogen sulfide. Methanethiol + Oxygen + H2O <=> Hydrogen sulfide + Formaldehyde + Hydrogen peroxide (R01851, EC 1.8.3.4). Catalysed by methanethiol oxidase: SELENBP1 (103291275).
  Thiosulfate <=> Sulfite. Thiosulfate + Cyanide ion <=> Sulfite + Thiocyanate (R01931, EC 2.8.1.1). Catalysed by thiosulfate/3-mercaptopyruvate sulfurtransferase: TST, MPST.
  ADP <=> AMP. ADP + H2O <=> AMP + Orthophosphate (R00122, EC 3.6.1.5). Catalysed by apyrase: ENTPD1, ENTPD8, ENTPD3.
  AMP <=> Adenosine. ATP + Adenosine <=> ADP + AMP (R00185, EC 2.7.1.20). Catalysed by adenosine kinase: ADK (103289453), 129148897.
  Adenosine <=> Adenine. Adenosine + Orthophosphate <=> Adenine + alpha-D-Ribose 1-phosphate (R01561, EC 2.4.2.1). Catalysed by purine-nucleoside phosphorylase: PNP; purine-nucleoside/S-methyl-5'-thioadenosine phosphorylase / adenosine deaminase: LACC1.
  AMP <=> Adenine. AMP + Diphosphate <=> Adenine + 5-Phospho-alpha-D-ribose 1-diphosphate (R00190, EC 2.4.2.7). Catalysed by adenine phosphoribosyltransferase: APRT (103284455).
  P1,P4-Bis(5'-adenosyl)tetraphosphate <=> ATP. P1,P4-Bis(5'-adenosyl)tetraphosphate + H2O <=> ATP + AMP (R00184, EC 3.6.1.17). Catalysed by bis(5'-nucleosidyl)-tetraphosphatase: NUDT2 (103286621).
  ATP <=> AMP. ATP + H2O <=> AMP + Diphosphate (R00087, EC 3.6.1.9). Catalysed by ectonucleotide pyrophosphatase/phosphodiesterase family member 1/3: ENPP3, ENPP1.
  ATP <=> 3',5'-Cyclic AMP. ATP <=> 3',5'-Cyclic AMP + Diphosphate (R00089, EC 4.6.1.1). Catalysed by adenylate cyclase 1: ADCY1; adenylate cyclase 2: ADCY2; adenylate cyclase 3: ADCY3; adenylate cyclase 4: ADCY4; adenylate cyclase 5: ADCY5; adenylate cyclase 6: ADCY6; adenylate cyclase 7: ADCY7; adenylate cyclase 8: ADCY8; adenylate cyclase 9: ADCY9; adenylate cyclase 10: ADCY10, 114235287.
  3',5'-Cyclic AMP <=> AMP. 3',5'-Cyclic AMP + H2O <=> AMP (R00191, EC 3.1.4.17, 3.1.4.53). Catalysed by cAMP-specific phosphodiesterase 4: PDE4B (103284098), PDE4C (103299577), PDE4A (103301131), 103305134; cGMP-inhibited 3',5'-cyclic phosphodiesterase B: PDE3B; dual 3',5'-cyclic-AMP and -GMP phosphodiesterase 11: PDE11A; calcium/calmodulin-dependent 3',5'-cyclic nucleotide phosphodiesterase: PDE1A, PDE1B, PDE1C; cGMP-dependent 3',5'-cyclic phosphodiesterase: PDE2A; high affinity cAMP-specific 3',5'-cyclic phosphodiesterase 7: PDE7A (103293975), PDE7B (103305374); high affinity cAMP-specific and IBMX-insensitive 3',5'-cyclic phosphodiesterase 8: 103299830, PDE8A (103302997), PDE8B (103305209); cAMP and cAMP-inhibited cGMP 3',5'-cyclic phosphodiesterase 10: PDE10A; cGMP-inhibited 3',5'-cyclic phosphodiesterase A: PDE3A.
  dATP <=> dADP. dATP + Pyruvate <=> dADP + Phosphoenolpyruvate (R01138, EC 2.7.1.40). Catalysed by pyruvate kinase: PKM; pyruvate kinase isozymes R/L: PKLR.
  dADP <=> dAMP. ATP + dAMP <=> ADP + dADP (R01547, EC 2.7.4.3). Catalysed by adenylate kinase: AK5, AK4, AK1, AK8, AK7, AK2; adenylate kinase: AK6; adenylate/nucleoside-diphosphate kinase: AK9.
  dAMP <=> Deoxyadenosine. dAMP + H2O <=> Deoxyadenosine + Orthophosphate (R02088, EC 3.1.3.5, 3.1.3.89). Catalysed by 5'-nucleotidase: NT5C2, NT5C1A, NT5C, NT5C1B; 5'-deoxynucleotidase: HDDC2; 5'-nucleotidase: NT5E.
  Deoxyadenosine <=> Deoxyinosine. Deoxyadenosine + H2O <=> Deoxyinosine + Ammonia (R02556, EC 3.5.4.4). Catalysed by adenosine deaminase: ADA.
  Deoxyadenosine <=> Adenine. Deoxyadenosine + Orthophosphate <=> Adenine + 2-Deoxy-D-ribose 1-phosphate (R02557, EC 2.4.2.1). Catalysed by purine-nucleoside phosphorylase: PNP.
  dAMP <=> Deoxyadenosine. ATP + Deoxyadenosine <=> ADP + dAMP (R02089, EC 2.7.1.76). Catalysed by deoxycitidine/deoxyadenosine/deoxyguanosine kinase: DCK.
  Sulfite <=> Sulfate. Sulfite + Oxygen + H2O <=> Sulfate + Hydrogen peroxide (R00533, EC 1.8.3.1). Catalysed by sulfite oxidase: SUOX (103292409).
  Hydrogen sulfide <=> S-Sulfanylglutathione. Hydrogen sulfide + Glutathione + Quinone <=> S-Sulfanylglutathione + Hydroquinone (R11929, EC 1.8.5.8). Catalysed by eukaryotic sulfide quinone oxidoreductase: SQOR (103287398).
  S-Sulfanylglutathione <=> Sulfite. S-Sulfanylglutathione + Oxygen + H2O <=> Glutathione + Sulfite (R08678, EC 1.13.11.18). Catalysed by sulfur dioxygenase: ETHE1 (103301422).
  Cob(I)yrinate a,c diamide <=> Adenosyl cobyrinate a,c diamide. Cob(I)yrinate a,c diamide + ATP <=> Adenosyl cobyrinate a,c diamide + Triphosphate (R05220, EC 2.5.1.17). Catalysed by cob(I)alamin adenosyltransferase: MMAB.
  1-(5'-Phosphoribosyl)-5-amino-4-imidazolecarboxamide <=> 5-Amino-4-imidazolecarboxyamide. 1-(5'-Phosphoribosyl)-5-amino-4-imidazolecarboxamide + Diphosphate <=> 5-Amino-4-imidazolecarboxyamide + 5-Phospho-alpha-D-ribose 1-diphosphate (R04378, EC 2.4.2.7). Catalysed by adenine phosphoribosyltransferase: APRT.
  Hypoxanthine <=> Deoxyinosine. Deoxyinosine + Orthophosphate <=> Hypoxanthine + 2-Deoxy-D-ribose 1-phosphate (R02748, EC 2.4.2.1). Catalysed by purine-nucleoside phosphorylase: PNP.
  IMP <=> Hypoxanthine. IMP + Diphosphate <=> Hypoxanthine + 5-Phospho-alpha-D-ribose 1-diphosphate (R01132, EC 2.4.2.8). Catalysed by hypoxanthine phosphoribosyltransferase: HPRT1.
  IMP <=> GMP. IMP + Ammonia + NADP+ <=> GMP + NADPH + H+ (R01134, EC 1.7.1.7). Catalysed by GMP reductase: GMPR (103290217), GMPR2 (103301480).
  Dimethylallyl diphosphate <=> tRNA containing 6-isopentenyladenosine. Dimethylallyl diphosphate + tRNA adenine <=> Diphosphate + tRNA containing 6-isopentenyladenosine (R01122, EC 2.5.1.75). Catalysed by tRNA dimethylallyltransferase: TRIT1 (103294768).
  3-Methyl-2-oxobutanoic acid <=> [Dihydrolipoyllysine-residue (2-methylpropanoyl)transferase] S-(2-methylpropanoyl)dihydrolipoyllysine. 3-Methyl-2-oxobutanoic acid + Enzyme N6-(lipoyl)lysine <=> [Dihydrolipoyllysine-residue (2-methylpropanoyl)transferase] S-(2-methylpropanoyl)dihydrolipoyllysine + CO2 (R01701, EC 1.2.4.4). Catalysed by 2-oxoisovalerate dehydrogenase E1 component subunit alpha: BCKDHA; 2-oxoisovalerate dehydrogenase E1 component subunit beta: BCKDHB.
  2-Oxobutanoate <=> 2-(alpha-Hydroxypropyl)thiamine diphosphate. 2-Oxobutanoate + Thiamin diphosphate <=> 2-(alpha-Hydroxypropyl)thiamine diphosphate + CO2 (R10996, EC 1.2.4.4). Catalysed by 2-oxoisovalerate dehydrogenase E1 component subunit alpha: BCKDHA; 2-oxoisovalerate dehydrogenase E1 component subunit beta: BCKDHB.
  2-(alpha-Hydroxypropyl)thiamine diphosphate <=> Enzyme N6-(S-propyldihydrolipoyl)lysine. 2-(alpha-Hydroxypropyl)thiamine diphosphate + Enzyme N6-(lipoyl)lysine <=> Enzyme N6-(S-propyldihydrolipoyl)lysine + Thiamin diphosphate (R10997, EC 1.2.4.4). Catalysed by 2-oxoisovalerate dehydrogenase E1 component subunit alpha: BCKDHA; 2-oxoisovalerate dehydrogenase E1 component subunit beta: BCKDHB.
  (S)-3-Methyl-2-oxopentanoic acid <=> [Dihydrolipoyllysine-residue (2-methylpropanoyl)transferase] S-(2-methylbutanoyl)dihydrolipoyllysine. (S)-3-Methyl-2-oxopentanoic acid + Enzyme N6-(lipoyl)lysine <=> [Dihydrolipoyllysine-residue (2-methylpropanoyl)transferase] S-(2-methylbutanoyl)dihydrolipoyllysine + CO2 (R04225, EC 1.2.4.4). Catalysed by 2-oxoisovalerate dehydrogenase E1 component subunit alpha: BCKDHA; 2-oxoisovalerate dehydrogenase E1 component subunit beta: BCKDHB.
  (S)-2-Methylbutanoyl-CoA <=> [Dihydrolipoyllysine-residue (2-methylpropanoyl)transferase] S-(2-methylbutanoyl)dihydrolipoyllysine. (S)-2-Methylbutanoyl-CoA + Enzyme N6-(dihydrolipoyl)lysine <=> CoA + [Dihydrolipoyllysine-residue (2-methylpropanoyl)transferase] S-(2-methylbutanoyl)dihydrolipoyllysine (R03174, EC 2.3.1.168). Catalysed by 2-oxoisovalerate dehydrogenase E2 component (dihydrolipoyl transacylase): DBT.
  D-Fructose <=> D-Fructose 6-phosphate. ATP + D-Fructose <=> ADP + D-Fructose 6-phosphate (R00760, EC 2.7.1.1). Catalysed by hexokinase: HK3, HK1, HKDC1, HK2.
  D-Fructose <=> D-Fructose 1-phosphate. ATP + D-Fructose <=> ADP + D-Fructose 1-phosphate (R00866, EC 2.7.1.3). Catalysed by ketohexokinase: KHK (103305526).
  D-Fructose 1-phosphate <=> Glycerone phosphate. D-Fructose 1-phosphate <=> Glycerone phosphate + D-Glyceraldehyde (R02568, EC 4.1.2.13). Catalysed by fructose-bisphosphate aldolase, class I: ALDOB, ALDOC, ALDOA.
  alpha-D-Glucose <=> beta-D-Glucose (R01602, EC 5.1.3.3). Catalysed by aldose 1-epimerase: GALM.
  beta-D-Glucose <=> beta-D-Glucose 6-phosphate. ATP + beta-D-Glucose <=> ADP + beta-D-Glucose 6-phosphate (R01600, EC 2.7.1.1, 2.7.1.2). Catalysed by hexokinase: HK3, HK1, HKDC1, HK2; glucokinase: GCK.
  beta-D-Glucose <=> beta-D-Glucose 6-phosphate. beta-D-Glucose + ADP <=> beta-D-Glucose 6-phosphate + AMP (R09086, EC 2.7.1.147). Catalysed by ADP-dependent glucokinase: ADPGK.
  alpha-D-Glucose <=> Dextrin. Dextrin + H2O <=> D-Glucose + Dextrin (R01791, EC 3.2.1.10, 3.2.1.3). Catalysed by sucrase-isomaltase: SI (103286703); maltase-glucoamylase: MGAM2 (103294143), 103294144.
  alpha-D-Glucose 6-phosphate <=> alpha-D-Glucose. alpha-D-Glucose 6-phosphate + H2O <=> alpha-D-Glucose + Orthophosphate (R01788, EC 3.1.3.9). Catalysed by glucose-6-phosphatase: G6PC3 (103293042), G6PC1 (103293066).
  (Man)1 (Ser/Thr)1 <=> (GlcNAc)1 (Man)1 (Ser/Thr)1. UDP-N-acetyl-D-glucosamine + G13027 <=> UDP + G13026 (R07619, EC 2.4.1.-). Catalysed by beta-1,2-N-acetylglucosaminyltransferase: POMGNT1 (103294782).
  (GlcNAc)1 (Man)1 (Ser/Thr)1 <=> (GlcNAc)2 (Man)1 (Ser/Thr)1. UDP-N-acetyl-D-glucosamine + G13026 <=> UDP + G13028 (R07621, EC 2.4.1.-). Catalysed by mannosyl alpha-1,6-glycoprotein beta-1,6-N-acetyl-glucosaminyltransferase, isozyme B: MGAT5B.
  CTP <=> CMP. CTP + H2O <=> CMP + Diphosphate (R00515, EC 3.6.1.9, 3.6.1.-). Catalysed by ectonucleotide pyrophosphatase/phosphodiesterase family member 1/3: ENPP3, ENPP1; putative bifunctional nucleoside triphosphate pyrophosphatase / methyltransferase: ASMTL (114229695).
  CMP <=> Cytidine. CMP + H2O <=> Cytidine + Orthophosphate (R00511, EC 3.1.3.5, 3.1.3.91). Catalysed by 5'-nucleotidase: NT5C2, NT5C1A, NT5C, NT5C1B; 5'-nucleotidase: NT5E; 7-methylguanosine nucleotidase: NT5C3A (103291404), NT5C3B (103293240).
  Cytidine <=> Uridine. Cytidine + H2O <=> Uridine + Ammonia (R01878, EC 3.5.4.5). Catalysed by cytidine deaminase: CDA (103291981); cytidine deaminase: CDADC1 (103289739).
  Malonate <=> Malonyl-CoA. ATP + Malonate + CoA <=> AMP + Diphosphate + Malonyl-CoA (R12300, EC 6.2.1.76, 6.2.1.-). Catalysed by malonyl-CoA/methylmalonyl-CoA synthetase: ACSF3.
  CMP <=> Cytidine. ATP + Cytidine <=> ADP + CMP (R00513, EC 2.7.1.48). Catalysed by uridine kinase: UCK1 (103296007), UCK2 (103296560), UCKL1 (103300298).
  CMP <=> Cytidine. UTP + Cytidine <=> UDP + CMP (R00516). Catalysed by uridine kinase: UCK1, UCK2, UCKL1.
  CMP <=> Cytidine. GTP + Cytidine <=> GDP + CMP (R00517, EC 2.7.1.48). Catalysed by uridine kinase: UCK1, UCK2, UCKL1.
  CMP <=> Cytidine. dATP + Cytidine <=> dADP + CMP (R01548). Catalysed by uridine kinase: UCK1, UCK2, UCKL1.
  CMP <=> Cytidine. dGTP + Cytidine <=> dGDP + CMP (R02091). Catalysed by uridine kinase: UCK1, UCK2, UCKL1.
  CMP <=> Cytidine. dCTP + Cytidine <=> dCDP + CMP (R02371). Catalysed by uridine kinase: UCK1, UCK2, UCKL1.
  CMP <=> Cytidine. dUTP + Cytidine <=> dUDP + CMP (R02372). Catalysed by uridine kinase: UCK1, UCK2, UCKL1.
  CTP <=> CDP. CTP + H2O <=> CDP + Orthophosphate (R00569, EC 3.6.1.5). Catalysed by apyrase: ENTPD1, ENTPD8, ENTPD3.
  CDP <=> CMP. ATP + CMP <=> ADP + CDP (R00512, EC 2.7.4.14). Catalysed by UMP-CMP kinase: CMPK1; UMP-CMP kinase 2, mitochondrial: CMPK2.
  CDP <=> CMP. CDP + H2O <=> CMP + Orthophosphate (R00514, EC 3.6.1.5). Catalysed by apyrase: ENTPD1, ENTPD8, ENTPD3.
  dCTP <=> dCMP. dCTP + H2O <=> dCMP + Diphosphate (R01668, EC 3.6.1.12). Catalysed by dCTP diphosphatase: DCTPP1 (103296259).
  UTP <=> UDP. UTP + H2O <=> UDP + Orthophosphate (R00159, EC 3.6.1.5). Catalysed by apyrase: ENTPD1, ENTPD8, ENTPD3.
  dUDP <=> dUMP. ATP + dUMP <=> ADP + dUDP (R02098, EC 2.7.4.9). Catalysed by dTMP kinase: DTYMK.
  dUMP <=> dCMP. dCMP + H2O <=> dUMP + Ammonia (R01663, EC 3.5.4.12). Catalysed by dCMP deaminase: DCTD (103295462).
  L-Lysine + Biotin <=> Biocytin. Biocytin + H2O <=> Biotin + L-Lysine (R01077, EC 3.5.1.12). Catalysed by biotinidase: BTD (103299853).
  D-Proline <=> 1-Pyrroline-2-carboxylate. D-Proline + Oxygen <=> 1-Pyrroline-2-carboxylate + Hydrogen peroxide (R02894, EC 1.4.3.3). Catalysed by D-amino-acid oxidase: DAO.
  Cadaverine <=> 5-Aminopentanal. Cadaverine + H2O + Oxygen <=> 5-Aminopentanal + Ammonia + Hydrogen peroxide (R06740, EC 1.4.3.21). Catalysed by primary-amine oxidase: 103293068, AOC2 (103293070), 129147015.
  (S)-2,3,4,5-Tetrahydropyridine-2-carboxylate <=> L-Pipecolate. L-Pipecolate + Oxygen <=> (S)-2,3,4,5-Tetrahydropyridine-2-carboxylate + Hydrogen peroxide (R02204, EC 1.5.3.7). Catalysed by sarcosine oxidase / L-pipecolate oxidase: PIPOX.
  L-Serine <=> D-Serine (R00589, EC 5.1.1.18). Catalysed by serine racemase: SRR (103291778).
  L-Serine <=> Dehydroalanine. L-Serine <=> Dehydroalanine + H2O (R00590, EC 4.3.1.17). Catalysed by L-serine/L-threonine ammonia-lyase: SDS, SDSL.
  L-Serine <=> L-Cysteine. L-Serine + Hydrogen sulfide <=> L-Cysteine + H2O (R00891, EC 4.2.1.22). Catalysed by cystathionine beta-synthase: CBS.
  L-Serine <=> 5,10-Methylenetetrahydromethanopterin. L-Serine + 5,6,7,8-Tetrahydromethanopterin <=> 5,10-Methylenetetrahydromethanopterin + Glycine + H2O (R09099, EC 2.1.2.1). Catalysed by glycine hydroxymethyltransferase: SHMT2, SHMT1.
  Chitin <=> N-Acetyl-D-glucosamine. Chitin + H2O <=> N-Acetyl-D-glucosamine + Chitin (R01206, EC 3.2.1.14). Catalysed by chitinase: 103291175, 103291176, 103291177, CHIT1 (103296122).
  N-Acetyl-D-glucosamine <=> N-Acetyl-D-mannosamine (R01207, EC 5.1.3.8). Catalysed by N-acylglucosamine 2-epimerase: RENBP (103302247).
  Chitin <=> Chitobiose. Chitin + H2O <=> Chitobiose + Chitin (R02334, EC 3.2.1.14). Catalysed by chitinase: 103291175, 103291176, 103291177, CHIT1.
  Chitobiose <=> N-Acetyl-D-glucosamine. Chitobiose + H2O <=> 2 N-Acetyl-D-glucosamine (R00022, EC 3.2.1.52). Catalysed by hexosaminidase: HEXA, HEXB.
  Uroporphyrinogen I <=> Coproporphyrinogen I. Uroporphyrinogen I <=> Coproporphyrinogen I + 4 CO2 (R04972, EC 4.1.1.37). Catalysed by uroporphyrinogen decarboxylase: UROD.
  Heme <=> Biliverdin. Heme + 3 [Reduced NADPH---hemoprotein reductase] + 3 Oxygen <=> Biliverdin + CO + Fe2+ + 3 [Oxidized NADPH---hemoprotein reductase] + 3 H2O (R00311, EC 1.14.14.18). Catalysed by heme oxygenase 1: HMOX1 (103288912); heme oxygenase 2: HMOX2 (103286146).
  Heme <=> Cytochrome c. Cytochrome c <=> Apocytochrome c + Heme (R02480, EC 4.4.1.17). Catalysed by cytochrome c heme-lyase: 103299745.
  Heme <=> Heme O. Heme + H2O + trans,trans-Farnesyl diphosphate <=> Heme O + Diphosphate (R07411, EC 2.5.1.141). Catalysed by heme o synthase: 103300564.
  Heme O <=> Heme A. Heme O + H2O + 2 Acceptor <=> Heme A + 2 Reduced acceptor (R07412, EC 1.17.99.9). Catalysed by heme a synthase: COX15 (103288467).
  L-Proline <=> Hydroxyproline. L-Proline + 2-Oxoglutarate + Oxygen <=> Hydroxyproline + Succinate + CO2 (R01252, EC 1.14.11.2). Catalysed by prolyl 4-hydroxylase: P4HA2 (103286930), P4HA1 (103289475), P4HA3 (103293589).
  Hydroxyproline <=> L-1-Pyrroline-3-hydroxy-5-carboxylate. Hydroxyproline + NAD+ <=> L-1-Pyrroline-3-hydroxy-5-carboxylate + NADH + H+ (R03291, EC 1.5.1.2). Catalysed by pyrroline-5-carboxylate reductase: PYCR2, PYCR1, PYCR3.
  Hydroxyproline <=> L-1-Pyrroline-3-hydroxy-5-carboxylate. Hydroxyproline + NADP+ <=> L-1-Pyrroline-3-hydroxy-5-carboxylate + NADPH + H+ (R03293, EC 1.5.1.2). Catalysed by pyrroline-5-carboxylate reductase: PYCR2, PYCR1, PYCR3.
  Hydroxyproline <=> L-1-Pyrroline-3-hydroxy-5-carboxylate. Hydroxyproline + Quinone <=> L-1-Pyrroline-3-hydroxy-5-carboxylate + Hydroquinone (R03295, EC 1.5.5.3). Catalysed by hydroxyproline dehydrogenase: PRODH2 (103284519).
  alpha-D-Ribose 1-phosphate <=> D-Ribose 5-phosphate (R01057, EC 5.4.2.2, 5.4.2.7). Catalysed by phosphoglucomutase: PGM1; phosphoglucomutase / phosphopentomutase: PGM2.
  UMP <=> UTP. UTP + H2O <=> UMP + Diphosphate (R00662, EC 3.6.1.9, 3.6.1.-). Catalysed by ectonucleotide pyrophosphatase/phosphodiesterase family member 1/3: ENPP3, ENPP1; putative bifunctional nucleoside triphosphate pyrophosphatase / methyltransferase: ASMTL.
  UMP <=> Uridine. UMP + H2O <=> Uridine + Orthophosphate (R00963, EC 3.1.3.5). Catalysed by 5'-nucleotidase: NT5C2, NT5C1A, NT5C, NT5C1B; 5'-nucleotidase: NT5E.
  UMP <=> Uridine. UTP + Uridine <=> UDP + UMP (R00967). Catalysed by uridine kinase: UCK1, UCK2, UCKL1.
